GCA_900447045.1 (dienerlab/2026_strain_course): siroheme biosynthesis
Organism: an organism or community that the file does not name
3 reactions and 1 gene.

1. S-Adenosyl-L-methionine:uroporphyrin-III C-methyltransferase, EC 2.1.1.107
   2 S-Adenosyl-L-methionine + UroporphyrinogenIII <=> H+ + 2 S-Adenosyl-homocysteine + Precorrin 2  (cytosol)
   Genes: UAWH01000014_1_476

2. S-adenosyl-L-methionine:uroporphyrinogen-III C-methyltransferase, EC 2.1.1.107
   S-Adenosyl-L-methionine + UroporphyrinogenIII <=> H+ + S-Adenosyl-homocysteine + Precorrin 1  (cytosol)
   Genes: UAWH01000014_1_476

3. S-adenosyl-L-methionine:precorrin-1 C-methyltransferase, EC 2.1.1.107
   S-Adenosyl-L-methionine + Precorrin 1 <=> S-Adenosyl-homocysteine + Precorrin 2  (cytosol)
   Genes: UAWH01000014_1_476